Glycolysis / Gluconeogenesis in Escherichia coli str. K-12 substr. MG1655
Subsystem of OGlcnModel (HelgeMonsson/MasterThesis), a genome-scale metabolic model of Escherichia coli str. K-12 substr. MG1655. It holds 23 reactions and 36 genes.
The model file names no subsystems; reactions are grouped by the subsystem or pathway that their identifiers have in BiGG, VMH, KEGG or MetaCyc, so a group may be only a fragment of its pathway.

- D-Glycerate 2-phosphate ⇌ H2O + Phosphoenolpyruvate in the cytosol. Enolase (EC 4.2.1.11), encoded by eno.
- ADP + H+ + Phosphoenolpyruvate → ATP + Pyruvate in the cytosol. Pyruvate kinase (EC 2.7.1.40), encoded by pykA or pykF.
- CoA + NAD+ + Pyruvate → Acetyl-CoA + CO2 + NADH in the cytosol. Pyruvate dehydrogenase (EC 1.2.1, 1.2.1.51, 1.2.4.1), encoded by aceF and lpd and aceE.
- ATP + H2O + Pyruvate → AMP + 2 H+ + Phosphoenolpyruvate + Phosphate in the cytosol. Phosphoenolpyruvate synthase (EC 2.7.9.2), encoded by ppsA.
- D-Glucose 1-phosphate + H2O → D-Glucose + Phosphate in the periplasm. Glucose-1-phosphatase (EC 3.1.3.10), encoded by agp or phoA.
- D-Glycerate 2-phosphate ⇌ 3-Phospho-D-glycerate in the cytosol. Phosphoglycerate mutase (EC 5.4.2.1, 5.4.2.11, 5.4.2.12), encoded by gpmA or gpmM.
- 3-Phospho-D-glycerate + ATP ⇌ 3-Phospho-D-glyceroyl phosphate + ADP in the cytosol. Phosphoglycerate kinase (EC 2.7.2.3), encoded by pgk.
- Glyceraldehyde 3-phosphate + NAD+ + Phosphate ⇌ 3-Phospho-D-glyceroyl phosphate + H+ + NADH in the cytosol. Glyceraldehyde-3-phosphate dehydrogenase (EC 1.2.1.12, 1.2.1.59), encoded by gapA.
- D-Fructose 6-phosphate ⇌ Dihydroxyacetone + Glyceraldehyde 3-phosphate in the cytosol. Fructose 6-phosphate aldolase (EC 4.1.2), encoded by fsaA or fsaB.
- D-Fructose 1,6-bisphosphate ⇌ Dihydroxyacetone phosphate + Glyceraldehyde 3-phosphate in the cytosol. Fructose-bisphosphate aldolase (EC 4.1.2.13), encoded by fbaA or fbaB.
- Dihydroxyacetone phosphate ⇌ Glyceraldehyde 3-phosphate in the cytosol. Triose-phosphate isomerase (EC 5.3.1.1), encoded by tpiA.
- D-Fructose 1,6-bisphosphate + H2O → D-Fructose 6-phosphate + Phosphate in the cytosol. Fructose-bisphosphatase (EC 3.1.3.11), encoded by fbp or glpX or yggF or yidA.
- ATP + D-Fructose 6-phosphate → ADP + D-Fructose 1,6-bisphosphate + H+ in the cytosol. Phosphofructokinase (EC 2.7.1.11), encoded by pfkA or pfkB.
- D-Glucose 6-phosphate ⇌ D-Fructose 6-phosphate in the cytosol. Glucose-6-phosphate isomerase (EC 5.3.1.9), encoded by pgi.
- D-Glucose 1-phosphate + H2O → D-Glucose + Phosphate in the cytosol. Glucose-1-phosphatase (EC 3.1.3.10), encoded by hxpA or yihX or yidA.
- ATP + D-Glucose → ADP + D-Glucose 6-phosphate + H+ in the cytosol. Hexokinase (D-glucose:ATP) (EC 2.7.1.1, 2.7.1.2), encoded by glk.
- D-Glucose 6-phosphate + H2O → D-Glucose + Phosphate in the cytosol. Glucose-6-phosphate phosphatase (EC 3.1.3.58, 3.1.3.9), encoded by ybiV or yigL or hxpA.
- Glycogen → Branching glycogen in the cytosol. 1,4-alpha-glucan branching enzyme (glycogen -> bglycogen) (EC 2.4.1.18), encoded by glgB.
- Branching glycogen + Phosphate → D-Glucose 1-phosphate in the cytosol. Glycogen phosphorylase (EC 2.4.1.1), encoded by malP or glgP.
- ATP + D-Glucose 1-phosphate + H+ → ADPglucose + Diphosphate in the cytosol. Glucose-1-phosphate adenylyltransferase (EC 2.7.7.27), encoded by glgC.
- ADPglucose → ADP + Glycogen + H+ in the cytosol. Glycogen synthase (ADPGlc) (EC 2.4.1.21), encoded by glgA.
- Glycogen + Phosphate → D-Glucose 1-phosphate in the cytosol. Glycogen phosphorylase, encoded by glgP or malP.
- Branching glycogen → Glycogen in the cytosol. Glycogen debranching enzyme (bglycogen -> glycogen) (EC 2.4.1.18), encoded by glgX.